blankName (saracardoso/Metabolic_Models): Valine, leucine, and isoleucine metabolism
Organism: Homo sapiens
52 reactions and 48 genes.

- AKG + valine => 3-methyl-2-oxobutyrate + glutamate in the cytosol. MAR03747 (EC 2.6.1.42), encoded by BCAT1. KEGG R01214; MetaNetX MNXR96230.
- 3-methyl-2-oxobutyrate + H+ + NADH <=> NAD+ + 2-Hydroxy-Isovalerate in the cytosol. Formation of 2-Hydroxy-Isovalerate (EC 1.1.1.27), encoded by (LDHB and LDHA) or LDHB or LDHA or UEVLD or LDHC or LDHAL6A or LDHAL6B. PMID 1429566.
- AKG + isoleucine => 2-oxo-3-methylvalerate + glutamate in the cytosol. MAR03777 (EC 2.6.1.42), encoded by BCAT1. KEGG R01090; MetaNetX MNXR96228.
- 2-oxo-3-methylvalerate + H+ + NADH => NAD+ + 2-Hydroxy-3-Methyl-Valerate in the cytosol. Formation of 2-Hydroxy-3-Methyl-Valerate (EC 1.1.1.27), encoded by (LDHB and LDHA) or LDHB or LDHA or UEVLD or LDHC or LDHAL6A or LDHAL6B. PMID 1429566. Closed in the default model.
- 2-methyl-3-oxopropanoate + H2O + NAD+ => 2 H+ + methylmalonate + NADH in the cytosol. MAR04797 (EC 1.2.1.3), encoded by ALDH3A2 or ALDH2 or ALDH1B1 or ALDH9A1 or ALDH7A1. PMID 10947204, 10989432, 1527093, 16683190, 8120000, 8155713, 8634152, 9787093. KEGG R03869; MetaNetX MNXR105358, MNXR95762.
- AKG + leucine => 4-methyl-2-oxopentanoate + glutamate in the cytosol. MAR06923 (EC 2.6.1.42, 2.6.1.6), encoded by BCAT1. KEGG R01090; MetaNetX MNXR96229.
- 4-methyl-2-oxopentanoate + O2 => beta-hydroxy-beta-methylbutyrate + CO2 in the cytosol. MAR06924 (EC 1.13.11.-), encoded by ALOXE3 or ALOX12B or IDO2. PMID 11027593, 11027593, 11027593, 11027593. MetaNetX MNXR103504.
- 3-methylcrotonyl-CoA + ubiquinol <=> isovaleryl-CoA + ubiquinone in the mitochondria. MAR03769 (EC 1.3.8.4), encoded by IVD. PMID 3597357, 9214289. KEGG R04095; MetaNetX MNXR95318.
- 3-methylcrotonyl-CoA + ATP + HCO3- => 3-methylglutaconyl-CoA + ADP + H+ + Pi in the mitochondria. MAR03773 (EC 6.4.1.4), encoded by MCCC1 and MCCC2. PMID 11401427. KEGG R04138; MetaNetX MNXR101411.
- 3-methylglutaconyl-CoA + H2O <=> HMG-CoA in the mitochondria. MAR03775 (EC 4.2.1.18), encoded by AUH. PMID 3071703. KEGG R02085; MetaNetX MNXR101513, MNXR107307.
- 3-methylglutaconyl-CoA + H2O => CoA + H+ + 3-Methyl-Glutaconate in the mitochondria. Formation of 3-Methyl-Glutaconate, no gene assigned. PMID 7603789. Closed in the default model.
- 2-methyl-3-oxopropanoate + H2O + O2 => H+ + H2O2 + methylmalonate in the cytosol. MAR03790 (EC 1.2.3.1), encoded by AOX1. PMID 11569919, 16143537. KEGG R03871; MetaNetX MNXR105359, MNXR108490. Closed in the default model.
- glycine + phenylacetyl-CoA => CoA + H+ + Phenylacetylglycine_phacgly in the cytosol. Glycine N-Acyltransferase, Phenylacetate (EC 2.3.1.13), no gene assigned. Closed in the default model.
- H2O + HMG-CoA => CoA + H+ + 3-Hydroxy-3-Methyl-Glutarate in the cytosol. Formation of 3-Hydroxy-3-Methyl-Glutarate, no gene assigned. PMID 11755680, 20470824.
- H+ + NADPH + 3-Methyl-Glutaconate => NADP+ + 3-Methyl-Glutarate in the cytosol. Formation of 3-Methyl-Glutarate, no gene assigned. PMID 20882351, 21050883. Closed in the default model.
- H2O + 3-Hydroxyisovaleryl Coenzyme A => CoA + H+ + 3-Hydroxyisovaleric Acid in the mitochondria. Formation of 3-Hydroxy-Isovalerate, no gene assigned. PMID 4684367, 7116632. Closed in the default model.
- 2-methylacetoacetyl-CoA + CoA => acetyl-CoA + propanoyl-CoA in the mitochondria. MAR03206 (EC 2.3.1.16), encoded by HADHA and HADHB and ACAA2. PMID 10064897, 1121274, 15043762, 2575092, 6378901, 7958339. KEGG R00927; MetaNetX MNXR95195.
- acetyl-CoA + isoleucine => CoA + H+ + Acetyl Isoleucine (Chemspider Id: 9964364) in the mitochondria. Acetylation of Isoleucine, no gene assigned. PMID 24816252. Closed in the default model.
- acetyl-CoA + leucine => CoA + H+ + N-Acetylleucine in the mitochondria. Acetylation of Leucine, no gene assigned. PMID 24816252. Closed in the default model.
- ATP + HCO3- + propanoyl-CoA => ADP + H+ + methylmalonyl-CoA + Pi in the mitochondria. MAR03208 (EC 6.4.1.3), encoded by PCCB and PCCA. PMID 2740237, 6765947. Rhea 43661, 43660; KEGG R01859; MetaNetX MNXR103100.
- methylmalonyl-CoA => (R)-methylmalonyl-CoA in the mitochondria. MAR03213 (EC 5.1.99.1), encoded by MCEE. PMID 11481338, 2862845, 3071715, 13934211, 11481338. Rhea 20555, 20553; KEGG R02765; MetaNetX MNXR101657.
- (R)-methylmalonyl-CoA => succinyl-CoA in the mitochondria. MAR03215 (EC 5.4.99.2), encoded by MMUT. PMID 2453061, 6124211, 9285782. Rhea 22889, 22888; KEGG R00833; MetaNetX MNXR101661.
- H+ + methylmalonyl-CoA => CO2 + propanoyl-CoA in the mitochondria. MAR08787 (EC 4.1.1.9), encoded by MLYCD. KEGG R00923; MetaNetX MNXR101656.
- propanoyl-CoA + ubiquinone => acrylyl-CoA + ubiquinol in the mitochondria. MAR03211 (EC 1.3.8.7), encoded by ACADM. PMID 10502673, 3597357, 4062874. KEGG R00924; MetaNetX MNXR103101.
- AMP + H+ + propanoyl-CoA => CoA + propinol adenylate in the mitochondria. MAR03796 (EC 6.2.1.1, 6.2.1.17), encoded by ACSS3 or ACSS2 or ACSS1. PMID 10843999, 1924964, 2009071, 2884217, 7341659. KEGG R00926; MetaNetX MNXR105315, MNXR106754. Closed in the default model.
- H2O + methylmalonyl-CoA => CoA + H+ + methylmalonate in the mitochondria. (S)-Methylmalonyl Coenzyme A Hydrolase (EC 3.1.2.17), no gene assigned. PMID 3071714, 6885824. MetaNetX MNXR105351. Closed in the default model.
- CoA + H+ + methylmalonate => (R)-methylmalonyl-CoA + H2O in the mitochondria. MAR03763 (EC 3.1.2.17, 1.2.1.18), encoded by ALDH6A1. PMID 3071714, 6885824. KEGG R02764; MetaNetX MNXR105351. Closed in the default model.
- AKG + valine => 3-methyl-2-oxobutyrate + glutamate in the mitochondria. MAR03744 (EC 2.6.1.42), encoded by BCAT2. PMID 12234469, 12504794, 8938168, 9681479, 974100. KEGG R01214; MetaNetX MNXR96230. Closed in the default model.
- 3-methyl-2-oxobutyrate + CoA + NAD+ => CO2 + isobutyryl-CoA + NADH in the mitochondria. MAR03748 (EC 1.2.1.25), encoded by BCKDHB and TMEM91 and BCKDHA. KEGG R01210; MetaNetX MNXR102173, MNXR107999. Closed in the default model.
- CoA + S-(2-methylpropanoyl)-dihydrolipoamide <=> dihydrolipoamide + isobutyryl-CoA in the mitochondria. MAR06417 (EC 2.3.1.168), encoded by DBT. PMID 9665099, 2699399, 9665099, 2699399. KEGG R02662; MetaNetX MNXR107649, MNXR97451.
- isobutyryl-CoA + ubiquinone => methacrylyl-CoA + ubiquinol in the mitochondria. MAR03751 (EC 1.3.8.1, 1.3.99.12), encoded by ACADS or ACADSB. PMID 12855692, 6401712, 6874697, 3597357. KEGG R02660.
- H2O + methacrylyl-CoA => 3-hydroxyisobutyryl-CoA in the mitochondria. MAR03753 (EC 4.2.1.17), encoded by HADHA and EHHADH and ECHS1. PMID 10671535, 12467702. KEGG R04224; MetaNetX MNXR97885.
- 3-hydroxyisobutyryl-CoA + H2O => 3-hydroxyisobutyrate + CoA + H+ in the mitochondria. MAR03755 (EC 3.1.2.4), encoded by HIBCH. PMID 11580916, 8188708. KEGG R03352; MetaNetX MNXR108112.
- 3-hydroxyisobutyrate + NAD+ => 2-methyl-3-oxopropanoate + H+ + NADH in the mitochondria. MAR03757 (EC 1.1.1.31, 1.1.1.35), encoded by HSD17B10 or HIBADH or HADH. PMID 10329704, 10989433, 16466957, 16794601, 6773478, 8313870, 8687463. KEGG R02047; MetaNetX MNXR100634.
- 2-methyl-3-oxopropanoate + CoA + NAD+ => (R)-methylmalonyl-CoA + H+ + NADH in the mitochondria. MAR03761 (EC 1.2.1.18), encoded by ALDH6A1. PMID 10989432, 2768248. KEGG R03381; MetaNetX MNXR101668, MNXR108132. Closed in the default model.
- 2-methyl-3-oxopropanoate + CoA + NAD+ => CO2 + NADH + propanoyl-CoA in the mitochondria. MAR03795 (EC 1.2.1.27), encoded by ALDH6A1. PMID 10989432, 1527093, 2768248, 8120000. KEGG R00922; MetaNetX MNXR101662. Closed in the default model.
- 2-methyl-3-oxopropanoate + glutamate <=> AKG + L-3-amino-isobutanoate in the mitochondria. MAR08088 (EC 2.6.1.22), encoded by ABAT. KEGG R04188; MetaNetX MNXR108721, MNXR94851.
- AKG + isoleucine => 2-oxo-3-methylvalerate + glutamate in the mitochondria. MAR03778 (EC 2.6.1.42), encoded by BCAT2. PMID 12234469, 12504794, 8938168, 9681479, 974100. KEGG R01090; MetaNetX MNXR96228, MNXR96229. Closed in the default model.
- 2-oxo-3-methylvalerate + H+ + lipoamide => CO2 + S-(2-methylbutanoyl)-dihydrolipoamide in the mitochondria. MAR06419 (EC 1.2.4.4), encoded by BCKDHB and TMEM91 and BCKDHA. PMID 11839747, 12387880, 15576032. KEGG R04225; MetaNetX MNXR108745, MNXR94911.
- CoA + S-(2-methylbutanoyl)-dihydrolipoamide => 2-methylbutyryl-CoA + dihydrolipoamide in the mitochondria. MAR06420 (EC 2.3.1.168), encoded by DBT. PMID 1943690. KEGG R03174; MetaNetX MNXR108002, MNXR97450.
- 2-methylbutyryl-CoA + ubiquinone <=> tiglyl-CoA + ubiquinol in the mitochondria. MAR03783 (EC 1.3.8.1, 1.3.99.12), encoded by ACADS or ACADSB. PMID 6401712. KEGG R03172; MetaNetX MNXR108000.
- H2O + tiglyl-CoA => (S)-3-hydroxy-2-methylbutyryl-CoA in the mitochondria. MAR03785 (EC 4.2.1.17), encoded by HADHA and EHHADH and ECHS1. PMID 10671535, 12467702. KEGG R04204; MetaNetX MNXR97894.
- (S)-3-hydroxy-2-methylbutyryl-CoA + NAD+ <=> 2-methylacetoacetyl-CoA + H+ + NADH in the mitochondria. MAR03823 (EC 1.1.1.178, 1.1.1.35), encoded by HSD17B10 or HADH. PMID 10329704, 7639524, 8687463. KEGG R04203; MetaNetX MNXR100550.
- (S)-3-hydroxy-2-methylbutyryl-CoA + H2O => CoA + H+ + 2-Methyl-3-Hydroxy-Butyrate in the mitochondria. Formation of 2-Methyl-3-Hydroxy-Butyrate, no gene assigned. PMID 10755375, 1861461, 8487503. Closed in the default model.
- 2-oxo-3-methylvalerate + CoA + NAD+ => 2-methylbutyryl-CoA + CO2 + NADH in the mitochondria. MAR03780 (EC 1.2.1.25), encoded by BCKDHB and TMEM91 and BCKDHA. KEGG R03171; MetaNetX MNXR102174, MNXR107999. Closed in the default model.
- 2-methyl-3-oxopropanoate + glutamate <=> AKG + D-3-amino-isobutanoate in the mitochondria. MAR03792 (EC 2.6.1.22, 2.6.1.40), encoded by AGXT2 or ABAT. PMID 5773299. KEGG R02048; MetaNetX MNXR105346.
- AKG + leucine => 4-methyl-2-oxopentanoate + glutamate in the mitochondria. MAR03765 (EC 2.6.1.42, 2.6.1.6), encoded by BCAT2. PMID 12234469, 12504794, 8938168, 9681479, 974100. KEGG R01090; MetaNetX MNXR96229. Closed in the default model.
- 4-methyl-2-oxopentanoate + H+ + lipoamide => CO2 + S-(3-methylbutanoyl)-dihydrolipoamide in the mitochondria. MAR06421 (EC 1.2.4.4), encoded by BCKDHB and TMEM91 and BCKDHA. PMID 11839747, 12387880, 15576032. KEGG R01702; MetaNetX MNXR107132, MNXR95029.
- CoA + S-(3-methylbutanoyl)-dihydrolipoamide => dihydrolipoamide + isovaleryl-CoA in the mitochondria. MAR06422 (EC 2.3.1.168), encoded by DBT. PMID 1943690. KEGG R04097; MetaNetX MNXR108654, MNXR97452.
- 4-methyl-2-oxopentanoate + CoA + NAD+ => CO2 + isovaleryl-CoA + NADH in the mitochondria. MAR03767 (EC 1.2.1.25), encoded by BCKDHB and TMEM91 and BCKDHA. KEGG R01651; MetaNetX MNXR102172, MNXR107999. Closed in the default model.
- 2-methyl-3-oxopropanoate + H2O + NAD+ => 2 H+ + methylmalonate + NADH in the mitochondria. MAR03759 (EC 1.2.1.3, 1.2.3.1), encoded by ALDH3A2 or ALDH2 or ALDH1B1 or AOX1 or ALDH9A1 or ALDH7A1. PMID 10947204, 10989432, 1527093, 16683190, 8120000, 8155713, 8634152, 9787093. KEGG R03869; MetaNetX MNXR105358, MNXR95762. Closed in the default model.
- 3-methyl-2-oxobutyrate + H+ + lipoamide => CO2 + S-(2-methylpropanoyl)-dihydrolipoamide in the mitochondria. MAR06416 (EC 1.2.4.4), encoded by BCKDHB and TMEM91 and BCKDHA. PMID 11839747, 12387880, 15576032. KEGG R01701; MetaNetX MNXR107131, MNXR94910.